Purine catabolism in Bacillus cereus BDRD Cer4
Subsystem of AGORA2 Bacillus cereus BDRD Cer4, a genome-scale metabolic model of Bacillus cereus BDRD Cer4, version 2.01. It holds 17 reactions and 35 genes.

reaction | equation | compartment | EC | gene rule | PMID
5AIZCDC: 5aizc decarboxylase | 5-amino-1-(5-phospho-D-ribosyl)imidazole-4-carboxylate + H+ => 5-amino-1-(5-phospho-D-ribosyl)imidazole + CO2 | cytosol | 4.1.1.21 | (BCERE0015_RS01425 and BCERE0015_RS01430) or BCERE0015_RS01430 or BCERE0015_RS01425 | -
5HISAH: 5-Hydroxyisourate amidohydrolase | 5-Hydroxyisourate + H2O <=> 5-Hydroxy-2-oxo-4-ureido-2,5-dihydro-1H-imidazole-5-carboxylate + H+ | cytosol | - | WP_000139971.1 or WP_001108367.1 or BCERE0015_RS18125 | -
ADNUC: adenosine hydrolase | Adenosine + H2O => Adenine + D-ribose | cytosol | 3.2.2.8 | BCERE0015_RS11585 or BCERE0015_RS17515 or BCERE0015_RS13530 or BCERE0015_RS14610 or WP_001125051.1 or WP_001223682.1 or BCERE0015_RS24920 | -
PUNP2: Purine-Nucleoside Phosphorylase (Deoxyadenosine) | 2-deoxyadenosine + phosphate <=> 2-Deoxy-D-ribose 1-phosphate + Adenine | cytosol | 2.4.2.1 | (BCERE0015_RS07070 or BCERE0015_RS24675 or BCERE0015_RS20325) or (WP_000110703.1 or WP_001078446.1) | -
PUNP4: Purine-Nucleoside Phosphorylase (Deoxyguanosine) | Deoxyguanosine + phosphate <=> 2-Deoxy-D-ribose 1-phosphate + Guanine | cytosol | 2.4.2.1, 2.4.2.4 | (BCERE0015_RS07070 or BCERE0015_RS20325 or BCERE0015_RS24675) or (WP_000110703.1 or WP_001078446.1) | -
PUNP6: Purine-Nucleoside Phosphorylase (Deoxyinosine) | Deoxyinosine + phosphate <=> 2-Deoxy-D-ribose 1-phosphate + Hypoxanthine | cytosol | 2.4.2.1, 2.4.2.4 | (BCERE0015_RS24675 or BCERE0015_RS20325 or BCERE0015_RS07070) or (WP_000110703.1 or WP_001078446.1) | -
PUNP5: Purine-Nucleoside Phosphorylase (Inosine) | Inosine + phosphate <=> Hypoxanthine + alpha-D-Ribose 1-phosphate | cytosol | 2.4.2.1, 2.4.2.15 | (BCERE0015_RS20325 or BCERE0015_RS24675 or BCERE0015_RS07070) or (WP_000110703.1 or WP_001078446.1) or WP_001092226.1 | -
PNSDOPRT: Purine nucleoside:orthophosphate ribosyltransferase | Nebularine + phosphate <=> Purine + alpha-D-Ribose 1-phosphate | cytosol | - | WP_000110703.1 or WP_001078446.1 | -
PUNP3: Purine-Nucleoside Phosphorylase (Guanosine) | Guanosine + phosphate <=> Guanine + alpha-D-Ribose 1-phosphate | cytosol | 2.4.2.1, 2.4.2.15 | (BCERE0015_RS24675 or BCERE0015_RS20325 or BCERE0015_RS07070) or (WP_001078446.1 or WP_000110703.1) or WP_001092226.1 | -
URNRT: Urate-3-ribonucleoside:orthophosphate D-ribosyltransferase | phosphate + Urate-3-ribonucleoside <=> alpha-D-Ribose 1-phosphate + Urate | cytosol | - | WP_002093946.1 or BCERE0015_RS20330 or BCERE0015_RS08130 or WP_001243069.1 | -
ALLTAH: Allantoate amidinohydrolase | allantoate + H2O <=> (-)-Ureidoglycolate + Urea | cytosol | 3.5.3.4 | WP_000399851.1 | -
URDGLYAH: Ureidoglycine aminohydrolase | H2O + Ureidoglycine <=> Ammonium + (-)-Ureidoglycolate | cytosol | 3.5.3.26 | WP_000709181.1 | -
NTD11: 5-Nucleotidase (IMP) | H2O + IMP => Inosine + phosphate | cytosol | 3.1.3.5, 3.1.3.99 | BCERE0015_RS20255 or WP_000782763.1 or BCERE0015_RS28010 | -
UICH: 5-Ureido-4-imidazole carboxylate hydrolase | 5-Ureido-4-imidazole carboxylate + H2O + 2 H+ <=> 4-Amino-5-imidazolecarboxylic acid + CO2 + Ammonium | cytosol | - | WP_000709181.1 | -
XPPT: xanthine phosphoribosyltransferase | 5-Phospho-alpha-D-ribose 1-diphosphate + Xanthine => Diphosphate + Xanthosine 5-phosphate | cytosol | 2.4.2.22, 2.4.2.8 | (BCERE0015_RS23440 or BCERE0015_RS00160) or (WP_000866483.1 or BCERE0015_RS07600) | -
r0502: Xanthine:NAD+ Oxidoreductase | H2O + NAD+ + Xanthine => H+ + NADH + Urate | cytosol | 1.17.1.4 | BCERE0015_RS15295 and BCERE0015_RS15305 and BCERE0015_RS15300 | -
r0504: Xanthine:Oxygen Oxidoreductase | H2O + O2 + Xanthine => Hydrogen peroxide + Urate | cytosol | 1.17.3.2 | WP_000940078.1 | -

Genes: BCERE0015_RS01425, BCERE0015_RS01430, WP_000139971.1, WP_001108367.1, BCERE0015_RS18125, BCERE0015_RS11585, BCERE0015_RS17515, BCERE0015_RS13530, BCERE0015_RS14610, WP_001125051.1, WP_001223682.1, BCERE0015_RS24920, WP_000399851.1, BCERE0015_RS20255, WP_000782763.1, BCERE0015_RS28010, WP_000110703.1, WP_001078446.1, BCERE0015_RS07070, BCERE0015_RS24675, BCERE0015_RS20325, WP_001092226.1, WP_000709181.1, WP_002093946.1, BCERE0015_RS20330, BCERE0015_RS08130, WP_001243069.1, BCERE0015_RS23440, BCERE0015_RS00160, WP_000866483.1, BCERE0015_RS07600, BCERE0015_RS15295, BCERE0015_RS15305, BCERE0015_RS15300, WP_000940078.1